iEcE24377_1341 (pascalaldo/bigg_models_data): Glyoxylate Metabolism
Organism: an organism or community that the file does not name
4 reactions and 4 genes.
The model file names no subsystems; reactions are grouped by the subsystem or pathway that their identifiers have in BiGG, VMH, KEGG or MetaCyc, so a group may be only a fragment of its pathway.

1. glyoxalate carboligase (GLXCL), EC 4.1.1.47
   2 Glyoxylate + H+ => 2-Hydroxy-3-oxopropanoate + CO2  (cytosol)
   Genes: EcE24377A_0544

2. glycerate kinase (GLYCK), EC 2.7.1.31
   ATP + (R)-Glycerate => 3-Phospho-D-glycerate + ADP + H+  (cytosol)
   Genes: EcE24377A_0551

3. Glycolate dehydrogenase (NAD) (GLYCLTDx), EC 1.1.1.26, 1.1.1.29, 1.1.1.79
   Glyoxylate + H+ + NADH => Glycolate + NAD+  (cytosol)
   Genes: EcE24377A_4049 or ghrA

4. Glycolate dehydrogenase (NADP) (GLYCLTDy), EC 1.1.1.79
   Glyoxylate + H+ + NADPH => Glycolate + NADP+  (cytosol)
   Genes: ghrA or EcE24377A_4049

Genes: EcE24377A_0544, EcE24377A_0551, EcE24377A_4049, ghrA